One subsystem of AGORA2 Escherichia coli DEC1B, a genome-scale metabolic model of Escherichia coli DEC1B, version 2.01: 17 reactions and 28 genes.

- 5-amino-1-(5-phospho-D-ribosyl)imidazole-4-carboxylate + H+ => 5-amino-1-(5-phospho-D-ribosyl)imidazole + CO2 in the cytosol. 5aizc decarboxylase (EC 4.1.1.21), encoded by (BC88_RS21165 and BC88_RS21170) or BC88_RS21170 or BC88_RS21165. MetaNetX MNXR81638.
- 5-Hydroxyisourate + H2O <=> 5-Hydroxy-2-oxo-4-ureido-2,5-dihydro-1H-imidazole-5-carboxylate + H+ in the cytosol. 5-Hydroxyisourate amidohydrolase, encoded by WP_000126543.1 or BC88_RS18115.
- Adenosine + H2O + H+ => Inosine + Ammonium in the cytosol. Adenosine Deaminase (EC 3.5.4.4), encoded by BC88_RS15485 or WP_000567515.1. Rhea 24411; KEGG R01560; MetaNetX MNXR95432.
- Inosine + phosphate <=> Hypoxanthine + alpha-D-Ribose 1-phosphate in the cytosol. Purine-Nucleoside Phosphorylase (Inosine) (EC 2.4.2.1, 2.4.2.15), encoded by BC88_RS23670 or BC88_RS11305 or (WP_000283878.1 or WP_000224879.1). Rhea 27649; KEGG R01863; MetaNetX MNXR103347.
- Deoxyinosine + phosphate <=> 2-Deoxy-D-ribose 1-phosphate + Hypoxanthine in the cytosol. Purine-Nucleoside Phosphorylase (Deoxyinosine) (EC 2.4.2.1, 2.4.2.4), encoded by BC88_RS23670 or BC88_RS11305 or (WP_000224879.1 or WP_000283878.1). Rhea 27753; KEGG R02748; MetaNetX MNXR103348.
- 2-deoxyadenosine + phosphate <=> 2-Deoxy-D-ribose 1-phosphate + Adenine in the cytosol. Purine-Nucleoside Phosphorylase (Deoxyadenosine) (EC 2.4.2.1), encoded by BC88_RS23670 or BC88_RS11305 or (WP_000283878.1 or WP_000224879.1). Rhea 27745; KEGG R02557; MetaNetX MNXR103344.
- Deoxyguanosine + phosphate <=> 2-Deoxy-D-ribose 1-phosphate + Guanine in the cytosol. Purine-Nucleoside Phosphorylase (Deoxyguanosine) (EC 2.4.2.1, 2.4.2.4), encoded by BC88_RS23670 or BC88_RS11305 or (WP_000224879.1 or WP_000283878.1). Rhea 27741; KEGG R01969; MetaNetX MNXR103346.
- Guanine + H2O + H+ => Ammonium + Xanthine in the cytosol. Guanine Deaminase (EC 3.5.4.3), encoded by (WP_001339300.1 or BC88_RS09045) or (WP_000567515.1 or BC88_RS15485). Rhea 14668; KEGG R01676; MetaNetX MNXR100464.
- Diphosphate + Xanthosine 5-phosphate <=> 5-Phospho-alpha-D-ribose 1-diphosphate + Xanthine in the cytosol. Xanthine phosphoribosyltransferase, reversible (EC 2.4.2.22, 2.4.2.8), encoded by BC88_RS22975 or BC88_RS22330 or WP_001291991.1. MetaNetX MNXR70076.
- H2O + NAD+ + Xanthine => H+ + NADH + Urate in the cytosol. Xanthine:NAD+ Oxidoreductase (EC 1.17.1.4), encoded by BC88_RS09115 and BC88_RS09120 and BC88_RS09125. MetaNetX MNXR5348.
- Guanosine + phosphate <=> Guanine + alpha-D-Ribose 1-phosphate in the cytosol. Purine-Nucleoside Phosphorylase (Guanosine) (EC 2.4.2.1, 2.4.2.15), encoded by BC88_RS23670 or BC88_RS11305 or (WP_000283878.1 or WP_000224879.1). Rhea 13236; KEGG R02147; MetaNetX MNXR103345.
- Nebularine + phosphate <=> Purine + alpha-D-Ribose 1-phosphate in the cytosol. Purine nucleoside:orthophosphate ribosyltransferase, encoded by WP_000283878.1 or WP_000224879.1.
- Adenosine + H2O => Adenine + D-ribose in the cytosol. adenosine hydrolase (EC 3.2.2.8), encoded by BC88_RS23460 or BC88_RS12420. MetaNetX MNXR68287.
- Allantoin + H2O => allantoate + H+ in the cytosol. allantoinase (EC 3.5.2.5), encoded by BC88_RS21220. MetaNetX MNXR81659.
- H2O + IMP => Inosine + phosphate in the cytosol. 5-Nucleotidase (IMP) (EC 3.1.3.5, 3.1.3.99), encoded by BC88_RS03165 or BC88_RS03150 or BC88_RS03160 or BC88_RS21375. Rhea 27721; KEGG R01126; MetaNetX MNXR102030.
- NAD+ + (-)-Ureidoglycolate => H+ + NADH + Oxalureate in the cytosol. ureidoglycolate dehydrogenase (EC 1.1.1.154), encoded by (BC88_RS21195 or WP_000703882.1 or WP_000214546.1) or (BC88_RS21195 or WP_000703882.1 or WP_000214546.1). MetaNetX MNXR5296.
- NADP+ + (-)-Ureidoglycolate <=> H+ + NADPH + Oxalureate in the cytosol. (S)-urdglyc[c]:nad[c]P+ oxidoreductase (EC 1.1.1.154), encoded by (BC88_RS21195 or WP_000703882.1 or WP_000214546.1) or (WP_000214546.1 or WP_000703882.1 or BC88_RS21195). MetaNetX MNXR6856.

Subsystem: Purine catabolism